LR_RA_Cellulose (itsamit/BovineGut): Phenylalanine, tyrosine and tryptophan biosynthesis
Organism: an organism or community that the file does not name
34 reactions and 22 genes.
The model file names no subsystems; reactions are grouped by the subsystem or pathway that their identifiers have in BiGG, VMH, KEGG or MetaCyc, so a group may be only a fragment of its pathway.

1. L arogenate NADP plus oxidoreductase, EC 1.3.1.78, 1.3.1.79
   Pretyrosine + NADP => L-Tyrosine + NADPH + CO2  (c0ra)
   Genes: fig|6666666.1104744.peg.1283

2. ATP:shikimate 3-phosphotransferase, EC 2.7.1.71
   Shikimate + ATP <=> 3-phosphoshikimate + ADP + H+  (c0ra)
   Genes: fig|6666666.1104744.peg.152

3. Phosphoenolpyruvate:3-phosphoshikimate 5-O-(1-carboxyvinyl)-transferase, EC 2.5.1.19
   Phosphoenolpyruvate + 3-phosphoshikimate => Phosphate + 5-O--1-Carboxyvinyl-3-phosphoshikimate  (c0ra)

4. 5 O 1 Carboxyvinyl 3 phosphoshikimate phosphate lyase chorismate forming, EC 4.2.3.5
   5-O--1-Carboxyvinyl-3-phosphoshikimate => Phosphate + Chorismate  (c0ra)
   Genes: fig|6666666.1104744.peg.411

5. Chorismate pyruvate-lyase (amino-accepting), EC 4.1.3.27
   Chorismate + L-Glutamine => Anthranilate + Pyruvate + L-Glutamate + H+  (c0ra)
   Genes: (fig|6666666.1104744.peg.1867) and unknown gene

6. N 5 Phospho D ribosylanthranilate pyrophosphate phosphoribosyl transferase, EC 2.4.2.18
   Anthranilate + PRPP => PPi + H+ + N-5-phosphoribosyl-anthranilate  (c0ra)
   Genes: fig|6666666.1104744.peg.1866

7. N-(5-Phospho-beta-D-ribosyl)anthranilate ketol-isomerase, EC 5.3.1.24
   N-5-phosphoribosyl-anthranilate <=> 1-(2-carboxyphenylamino)-1-deoxyribulose 5-phosphate  (c0ra)
   Genes: fig|6666666.1104744.peg.2019

8. 1 2 Carboxyphenylamino 1 deoxy D ribulose 5 phosphate carboxy lyasecyclizing, EC 4.1.1.48
   H+ + 1-(2-carboxyphenylamino)-1-deoxyribulose 5-phosphate => H2O + CO2 + Indoleglycerol phosphate  (c0ra)
   Genes: fig|6666666.1104744.peg.1865

9. 1S 2R 1 C indol 3 ylglycerol 3 phosphate D glyceraldehyde 3 phosphate lyase, EC 4.1.2.8, 4.2.1.20
   Indoleglycerol phosphate <=> Glyceraldehyde3-phosphate + indol  (c0ra)
   Genes: (fig|6666666.1104744.peg.1863) and (fig|6666666.1104744.peg.1862)

10. L serine hydro lyase adding indole L tryptophan forming, EC 4.2.1.122, 4.2.1.20
   L-Serine + indol => L-Tryptophan + H2O  (c0ra)
   Genes: (fig|6666666.1104744.peg.1862) and (fig|6666666.1104744.peg.1863)

11. chorismate pyruvate lyase amino accepting anthranilate forming, EC 4.1.3.27
   NH3 + Chorismate => H2O + Pyruvate + H+ + Anthranilate  (c0ra)
   Genes: unknown gene and (fig|6666666.1104744.peg.1867)

12. Chorismate pyruvatemutase, EC 5.4.99.5
   Chorismate => Prephenate  (c0ra)

13. prephenate hydro lyase decarboxylating phenylpyruvate forming, EC 4.2.1.51, 4.2.1.91
   Prephenate + H+ => Phenylpyruvate + H2O + CO2  (c0ra)
   Genes: fig|6666666.1104744.peg.3205

14. Prephenate:NAD+ oxidoreductase(decarboxylating), EC 1.3.1.12
   NAD + Prephenate => NADH + CO2 + p-hydroxyphenylpyruvate  (c0ra)

15. Shikimate NADP plus 3 oxidoreductase, EC 1.1.1.25, 1.1.1.282
   NADP + Shikimate <=> 3-Dehydroshikimate + NADPH + H+  (c0ra)
   Genes: fig|6666666.1104744.peg.21

16. Phosphoenolpyruvate D erythrose 4 phosphate C 1 carboxyvinyltransferase phosphate hydrolysing 2 carboxy 2 oxoethyl forming, EC 2.5.1.54, 4.1.2.15
   H2O + Phosphoenolpyruvate + D-Erythrose4-phosphate => Phosphate + DAHP  (c0ra)
   Genes: unknown gene and (fig|6666666.1104744.peg.253) and unknown gene

17. 2 Dehydro 3 deoxy D arabino heptonate 7 phosphate phosphate lyase cyclyzing, EC 4.2.3.4
   DAHP => 5-Dehydroquinate + Phosphate  (c0ra)
   Genes: fig|6666666.1104744.peg.404

18. 3-Dehydroquinate hydro-lyase, EC 4.2.1.10
   5-Dehydroquinate => H2O + 3-Dehydroshikimate  (c0ra)
   Genes: fig|6666666.1104744.peg.471

19. L-arogenate:NAD+ oxidoreductase, EC 1.3.1.43, 1.3.1.79
   NAD + Pretyrosine => NADH + CO2 + L-Tyrosine  (c0ra)
   Genes: fig|6666666.1104744.peg.1283

20. ATP:shikimate 3-phosphotransferase, EC 2.7.1.71
   Shikimate + ATP <=> 3-phosphoshikimate + ADP + H+  (c0lr)
   Genes: fig|6666666.1104740.peg.1748

21. Phosphoenolpyruvate:3-phosphoshikimate 5-O-(1-carboxyvinyl)-transferase, EC 2.5.1.19
   Phosphoenolpyruvate + 3-phosphoshikimate <=> Phosphate + 5-O--1-Carboxyvinyl-3-phosphoshikimate  (c0lr)

22. 5 O 1 Carboxyvinyl 3 phosphoshikimate phosphate lyase chorismate forming, EC 4.2.3.5
   5-O--1-Carboxyvinyl-3-phosphoshikimate => Chorismate + Phosphate  (c0lr)
   Genes: fig|6666666.1104740.peg.1744

23. Chorismate pyruvate-lyase (amino-accepting), EC 4.1.3.27
   L-Glutamine + Chorismate => Anthranilate + Pyruvate + L-Glutamate + H+  (c0lr)

24. N-(5-Phospho-D-ribosyl)anthranilate:pyrophosphate phosphoribosyl-transferase, EC 2.4.2.18
   Anthranilate + PRPP => N-5-phosphoribosyl-anthranilate + PPi + H+  (c0lr)

25. N-(5-Phospho-beta-D-ribosyl)anthranilate ketol-isomerase, EC 5.3.1.24
   N-5-phosphoribosyl-anthranilate <=> 1-(2-carboxyphenylamino)-1-deoxyribulose 5-phosphate  (c0lr)

26. 1-(2-Carboxyphenylamino)-1-deoxy-D-ribulose-5-phosphate carboxy-lyase(cyclizing), EC 4.1.1.48
   H+ + 1-(2-carboxyphenylamino)-1-deoxyribulose 5-phosphate => Indoleglycerol phosphate + H2O + CO2  (c0lr)

27. Chorismate pyruvatemutase, EC 5.4.99.5
   Chorismate => Prephenate  (c0lr)

28. Prephenate:NAD+ oxidoreductase(decarboxylating), EC 1.3.1.12
   Prephenate + NAD => p-hydroxyphenylpyruvate + NADH + CO2  (c0lr)
   Genes: fig|6666666.1104740.peg.1747

29. Prephenate:NADP+ oxidoreductase(decarboxylating), EC 1.3.1.13
   NADP + Prephenate => NADPH + CO2 + p-hydroxyphenylpyruvate  (c0lr)
   Genes: fig|6666666.1104740.peg.1747

30. L arogenate 2 oxoglutarate aminotransferase, EC 2.6.1.57, 2.6.1.78
   Pretyrosine + Oxaloacetate <=> L-Aspartate + Prephenate  (c0lr)
   Genes: fig|6666666.1104740.peg.1317

31. Shikimate NADP plus 3 oxidoreductase, EC 1.1.1.25, 1.1.1.282
   NADP + Shikimate <=> 3-Dehydroshikimate + NADPH + H+  (c0lr)
   Genes: fig|6666666.1104740.peg.2134

32. Phosphoenolpyruvate D erythrose 4 phosphate C 1 carboxyvinyltransferase phosphate hydrolysing 2 carboxy 2 oxoethyl forming, EC 2.5.1.54, 4.1.2.15
   H2O + Phosphoenolpyruvate + D-Erythrose4-phosphate => Phosphate + DAHP  (c0lr)
   Genes: (fig|6666666.1104740.peg.1200) and unknown genes

33. 2 Dehydro 3 deoxy D arabino heptonate 7 phosphate phosphate lyase cyclyzing, EC 4.2.3.4
   DAHP => 5-Dehydroquinate + Phosphate  (c0lr)
   Genes: fig|6666666.1104740.peg.1199

34. 3-Dehydroquinate hydro-lyase, EC 4.2.1.10
   5-Dehydroquinate => H2O + 3-Dehydroshikimate  (c0lr)
   Genes: fig|6666666.1104740.peg.2133

Genes: fig|6666666.1104744.peg.1863, fig|6666666.1104744.peg.1862, fig|6666666.1104744.peg.1283, fig|6666666.1104744.peg.152, fig|6666666.1104744.peg.404, fig|6666666.1104744.peg.1867, fig|6666666.1104744.peg.21, fig|6666666.1104744.peg.3205, fig|6666666.1104744.peg.411, fig|6666666.1104744.peg.2019, fig|6666666.1104744.peg.1866, fig|6666666.1104744.peg.471, fig|6666666.1104744.peg.253, fig|6666666.1104744.peg.1865, fig|6666666.1104740.peg.1748, fig|6666666.1104740.peg.1747, fig|6666666.1104740.peg.1199, fig|6666666.1104740.peg.2134, fig|6666666.1104740.peg.1744, fig|6666666.1104740.peg.1317, fig|6666666.1104740.peg.2133, fig|6666666.1104740.peg.1200